Glutathione metabolism in Pseudomonas putida KT2440
Subsystem of Pseudomonas putida KT2440 SEED model (ModelSEED/ProjectNotebooks), a genome-scale metabolic model of Pseudomonas putida KT2440. It holds 5 reactions and 8 genes.
The model file names no subsystems; reactions are grouped by the subsystem or pathway that their identifiers have in BiGG, VMH, KEGG or MetaCyc, so a group may be only a fragment of its pathway.

1. L-Glutamate:L-cysteine gamma-ligase (ADP-forming) (rxn00646), EC 6.3.2.2
   ATP + L-Glutamate + L-Cysteine -> ADP + Phosphate + H+ + gamma-Glutamylcysteine  (cytosol)
   Genes: peg.241

2. gamma-L-Glutamyl-L-cysteine:glycine ligase (ADP-forming) (rxn00351), EC 6.3.2.3
   ATP + Glycine + gamma-Glutamylcysteine -> ADP + Phosphate + GSH + H+  (cytosol)
   Genes: peg.4925

3. Glutathione:hydrogen-peroxide oxidoreductase (rxn00205), EC 1.11.1.9
   H2O2 + 2 GSH <-> 2 H2O + Oxidized glutathione  (cytosol)
   Genes: (peg.1859) or (peg.1673) or (peg.768)

4. glutathione:NADP+ oxidoreductase (rxn00086), EC 1.8.1.7
   NADPH + H+ + Oxidized glutathione -> NADP + 2 GSH  (cytosol)
   Genes: peg.3779

5. Isocitrate:NADP+ oxidoreductase (decarboxylating) (rxn00198), EC 1.1.1.42
   NADP + Isocitrate <-> NADPH + CO2 + 2-Oxoglutarate  (cytosol)
   Genes: (peg.3971) or (peg.3972)